AGORA2 Escherichia coli 99 0741: Unassigned
Organism: Escherichia coli 99 0741
5 reactions and 8 genes.

1. Propanoate:CoA ligase (AMP-forming) irreversible
   ATP + H+ + Propionate => Propinol adenylate + Diphosphate  (cytosol)
   Genes: WP_000078239.1 or EC970259_RS06280

2. Propinol Adenylate:Coa Ligase (AMP-Forming) Ec:6.2.1.17 Ec:6.2.1.1
   Propinol adenylate + CoA <=> AMP + H+ + Propanoyl-CoA  (cytosol)
   Genes: EC970259_RS06280 or WP_000078239.1
   MetaNetX MNXR5630

3. ATP:(R)-Glycerate 3-Phosphotransferase Ec:2.7.1.31
   ATP + D-glycerate => 3-Phospho-D-glycerate + ADP + H+  (cytosol)
   Genes: (EC970259_RS11485 or WP_000706385.1) or (EC970259_RS03895 or WP_000789751.1 or EC970259_RS12635)
   MetaNetX MNXR2756

4. Isocitrate:NADP+ Oxidoreductase (Decarboxylating) Ec:1.1.1.42
   Isocitrate + NADP+ <=> oxalatosuccinate(3-) + H+ + NADPH  (cytosol)
   Genes: EC970259_RS24590
   KEGG R01899; MetaNetX MNXR105340

5. Oxalosuccinate:NADP+ Oxidoreductase (Decarboxylating) Ec:1.1.1.42
   oxalatosuccinate(3-) + H+ => 2-Oxoglutarate + CO2  (cytosol)
   Genes: EC970259_RS24590
   KEGG R00268; MetaNetX MNXR105305